Path2Models BMID000000140237: Folate biosynthesis
Organism: Campylobacter jejuni subsp. jejuni serotype HS:41 (strain ICDCCJ07001)
17 reactions and 11 genes.
The model assigns no subsystems; reactions are grouped by the KEGG pathway of their KEGG reaction, so a group may be only a fragment of its pathway. Arrows are two-way because the pipeline did not curate directions.

1. 7,8-dihydropteroate:L-glutamate ligase (ADP-forming), EC 6.3.2.12, 6.3.2.17
   H(+) + dihydrofolate(2-) + ADP + phosphate ⇌ ATP + L-glutamate + 7,8-dihydropteroate  (intracellular)
   Genes: ICDCCJ_1046

2. 2-amino-4-hydroxy-6-hydroxymethyl-7,8-dihydropteridine-diphosphate:4-aminobenzoate 2-amino-4-hydroxydihydropteridine-6-methenyltransferase, EC 2.5.1.15
   2-Amino-4-hydroxy-6-hydroxymethyl-7,8-dihydropteridine diphosphate + 4-aminobenzoate ⇌ diphosphate(3-) + 7,8-dihydropteroate  (intracellular)
   Genes: ICDCCJ_533

3. 2-amino-4-hydroxy-6-hydroxymethyl-7,8-dihydropteridine:4-aminobenzoate 2-amino-4-hydroxydihydropteridine-6-methenyltransferase, EC 2.5.1.15
   H2O + 7,8-dihydropteroate ⇌ 4-aminobenzoate + 2-amino-6-(hydroxymethyl)-7,8-dihydropteridin-4-ol  (intracellular)
   Genes: ICDCCJ_533

4. ATP:2-amino-4-hydroxy-6-hydroxymethyl-7,8-dihydropteridine 6'-pyrophosphotransferase, EC 2.7.6.3
   H(+) + 2-Amino-4-hydroxy-6-hydroxymethyl-7,8-dihydropteridine diphosphate + AMP ⇌ ATP + 2-amino-6-(hydroxymethyl)-7,8-dihydropteridin-4-ol  (intracellular)
   Genes: ICDCCJ_60

5. 2-amino-4-hydroxy-6-(D-erythro-1,2,3-trihydroxypropyl)-7,8-dihydropteridine glycolaldehyde-lyase, EC 4.1.2.25
   7,8-dihydroneopterin ⇌ glycolaldehyde + 2-amino-6-(hydroxymethyl)-7,8-dihydropteridin-4-ol  (intracellular)
   Genes: ICDCCJ_325

6. GTP 8,9-lyase (cyclic pyranopterin monophosphate-forming), EC 4.1.99.18
   H2O + GTP ⇌ diphosphate(3-) + cyclic pyranopterin monophosphate hydrate  (intracellular)
   Genes: ICDCCJ_158 or ICDCCJ_232

7. R09395
   cyclic pyranopterin monophosphate hydrate + 2 a sulfur acceptor ⇌ Molybdopterin  (intracellular)
   Genes: ICDCCJ_1442

8. Tetrahydrofolyl-[Glu](n):L-glutamate gamma-ligase (ADP-forming), EC 6.3.2.17
   Tetrahydrofolyl-[Glu](n) + ATP + L-glutamate ⇌ Tetrahydrofolyl-[Glu](n) + ADP + phosphate  (intracellular)
   Genes: ICDCCJ_1046

9. Tetrahydrofolate:L-glutamate gamma-ligase (ADP-forming), EC 6.3.2.17
   ATP + (6S)-5,6,7,8-tetrahydrofolate + L-glutamate ⇌ a tetrahydrofolate-glutamate + ADP + phosphate  (intracellular)
   Genes: ICDCCJ_1046

10. GTP 8,9-hydrolase, EC 3.5.4.16
   H(+) + H2O + GTP ⇌ Formamidopyrimidine nucleoside triphosphate  (intracellular)
   Genes: ICDCCJ_187

11. formamidopyrimidine nucleoside triphosphate amidohydrolase, EC 3.5.4.16
   H2O + Formamidopyrimidine nucleoside triphosphate ⇌ 2 H(+) + formate + triaminopyrimidine triphosphate  (intracellular)
   Genes: ICDCCJ_187

12. 2,5-Diaminopyrimidine nucleoside triphosphate mutase, EC 3.5.4.16
   H(+) + triaminopyrimidine triphosphate ⇌ 2,5-Diamino-6-(5'-triphosphoryl-3',4'-trihydroxy-2'-oxopentyl)- amino-4-oxopyrimidine  (intracellular)
   Genes: ICDCCJ_187

13. 2-Amino-4-hydroxy-6-(erythro-1,2,3-trihydroxypropyl) dihydropteridine triphosphate hydrolase, EC 3.5.4.16
   H(+) + H2O + 7,8-dihydroneopterin 3'-triphosphate(4-) ⇌ 2,5-Diamino-6-(5'-triphosphoryl-3',4'-trihydroxy-2'-oxopentyl)- amino-4-oxopyrimidine  (intracellular)
   Genes: ICDCCJ_187

14. 7-carboxy-7-carbaguanine:ammonia ligase (ADP-forming), EC 6.3.4.20
   H(+) + H2O + 7-cyano-7-deazaguanine + ADP + phosphate ⇌ NH4(+) + ATP + 7-carboxy-7-deazaguanine  (intracellular)
   Genes: ICDCCJ_13

15. 7-aminomethyl-7-carbaguanine:NADP+ oxidoreductase, EC 1.7.1.13
   3 H(+) + 7-cyano-7-deazaguanine + 2 NADPH ⇌ 7-ammoniomethyl-7-deazaguanine + 2 NADP(+)  (intracellular)
   Genes: ICDCCJ_1627

16. 2-amino-4-hydroxy-6-(erythro-1,2,3-trihydroxypropyl) dihydropteridine triphosphate lyase, EC 4.2.3.12
   H(+) + triphosphate(4-) + 6-pyruvoyl-5,6,7,8-tetrahydropterin ⇌ H(+) + 7,8-dihydroneopterin 3'-triphosphate(4-)  (intracellular)
   Genes: ICDCCJ_156

17. 7,8-dihydroneopterin 3'-triphosphate acetaldehyde-lyase (6-carboxy-5,6,7,8-tetrahydropterin and triphosphate-forming), EC 4.1.2.50
   H(+) + H2O + 7,8-dihydroneopterin 3'-triphosphate(4-) ⇌ 2 H(+) + 6-carboxy-5,6,7,8-tetrahydropterin + triphosphate(4-) + acetaldehyde  (intracellular)
   Genes: ICDCCJ_156

Genes: ICDCCJ_1046, ICDCCJ_533, ICDCCJ_60, ICDCCJ_325, ICDCCJ_187, ICDCCJ_156, ICDCCJ_158, ICDCCJ_232, ICDCCJ_1442, ICDCCJ_13, ICDCCJ_1627